AGORA2 Helicobacter pylori GAM263BFi: Vitamin B12 metabolism
Organism: Helicobacter pylori GAM263BFi
10 reactions and 1 gene.
Reactions are grouped by the subsystem they have in other AGORA2 strains.

reaction | equation | compartment | EC | gene rule | PMID
CBIAT: Cobinamide adenyltransferase | ATP + Cobinamide + proton ⇌ Adenosyl cobinamide + triphosphate(5-) | cytoplasm | 2.5.1.17 | - | -
ADOCBIK: Adenosyl cobinamide kinase | Adenosyl cobinamide + ATP → Adenosyl cobinamide phosphate + ADP + proton | cytoplasm | 2.7.1.156 | - | -
ACBIPGT: Adenosyl cobinamide phosphate guanyltransferase | Adenosyl cobinamide phosphate + GTP + proton → Adenosine-GDP-cobinamide + Diphosphate | cytoplasm | 2.7.1.156 | - | -
ADOCBLS: Adenosylcobalamin 5-phosphate synthase | Adenosine-GDP-cobinamide + N1-(alpha-D-ribosyl)-5,6-dimethylbenzimidazole → Adenosylcobalamin + GMP + proton | cytoplasm | 3.1.3.73 | - | -
CPPPGO2: Oxygen Independent coproporphyrinogen-III oxidase | 2 S-Adenosyl-L-methionine + Coproporphyrinogen III → 2 Carbon dioxide + 2 5-Deoxyadenosine + 2 L-methionine + Protoporphyrinogen IX | cytoplasm | 1.3.99.22 | HMPREF1419_RS07530 | -
PPPGO3: protoporphyrinogen oxidase (anaerobic) | 3 Fumarate + Protoporphyrinogen IX → Protoporphyrin + 3 Succinate | cytoplasm | 1.3.3.4 | - | -
RZ5PP: alpha-ribazole 5-phosphate phosphatase | N1-(5-Phospho-alpha-D-ribosyl)-5,6-dimethylbenzimidazole + Water → hydrogenphosphate + N1-(alpha-D-ribosyl)-5,6-dimethylbenzimidazole | cytoplasm | 3.1.3.- | - | -
UPP3MT: uroporphyrinogen methyltransferase | 2 S-Adenosyl-L-methionine + Uroporphyrinogen III → 2 S-Adenosyl-L-homocysteine + dihydrosirohydrochlorin + proton | cytoplasm | 2.1.1.107 | - | -
SHCHD2: sirohydrochlorin dehydrogenase (NAD) | dihydrosirohydrochlorin + Nicotinamide adenine dinucleotide → proton + Nicotinamide adenine dinucleotide - reduced + sirohydrochlorin | cytoplasm | 1.3.1.76, 2.1.1.107 | - | -
SHCHF: sirohydrochlorin ferrochelatase | Fe2+ + sirohydrochlorin → 3 proton + Siroheme | cytoplasm | 2.1.1.107, 1.3.1.76, 4.99.1.4 | - | -